pyrimidine deoxyribonucleotides de novo biosynthesis III in an organism or community that the file does not name
Subsystem of Coproplasma_avistercoris_corn_gapFilled_adapted (ParkinsonLab/Chicken_microbiome), a genome-scale metabolic model of an organism or community that the file does not name. It holds 18 reactions and 22 genes.

1. ATP phosphohydrolase (protein-secreting) (rxn00062_c0), EC 7.6.2.2, 3.6.3.44
   H2O + ATP -> H+ + ADP + Phosphate  (cytosol)
   Genes: (k141_172_1457_2857 or k141_716_3761_5248) and k141_177_1762_3381 and (k141_177_6_1430 or k141_202_537_1667 or k141_256_3002_1422 or k141_273_8551_6809 or k141_273_10283_8508 or k141_273_6746_5175 or k141_571_4805_6595 or k141_571_3313_4800 or k141_624_7_1725 or k141_715_12418_10640 or k141_715_10650_8803 or k141_742_20901_21617) and (k141_374_1536_781 or k141_397_3778_4881 or k141_736_1417_323) and k141_716_6336_7718 and k141_716_5435_6322

2. NAD+ phosphohydrolase (rxn00076_c0), EC 3.6.1.23, 3.6.1.9, 3.6.1.19
   H2O + NAD -> 2 H+ + AMP + Nicotinamide ribonucleotide  (cytosol)
   Genes: k141_352_2674_1334

3. FAD nucleotidohydrolase (rxn00121_c0), EC 3.6.1.23, 3.6.1.9, 3.6.1.19
   H2O + FAD -> 2 H+ + AMP + FMN  (cytosol)
   Genes: k141_352_2674_1334

4. UDP-glucose glucophosphohydrolase (rxn00212_c0), EC 3.6.1.23, 3.6.1.9, 3.6.1.19
   H2O + UDP-glucose -> 2 H+ + UMP + Glucose-1-phosphate  (cytosol)
   Genes: k141_352_2674_1334

5. GTP diphosphohydrolase (diphosphate-forming) (rxn00301_c0), EC 3.6.1.23, 3.6.1.9, 3.6.1.19
   H2O + GTP -> 2 H+ + PPi + GMP  (cytosol)
   Genes: k141_352_2674_1334

6. 3'-phosphoadenylyl-sulfate sulfohydrolase (rxn00359_c0), EC 3.6.1.23, 3.6.1.9, 3.6.1.19
   H2O + 3-phosphoadenylylsulfate -> 2 H+ + Adenosine 3-5-bisphosphate + Sulfate  (cytosol)
   Genes: k141_352_2674_1334

7. Uridine triphosphate pyrophosphohydrolase (rxn00463_c0), EC 3.6.1.23, 3.6.1.9, 3.6.1.19
   H2O + UTP -> 2 H+ + PPi + UMP  (cytosol)
   Genes: k141_352_2674_1334

8. Inosine 5'-triphosphate pyrophosphohydrolase (rxn00514_c0), EC 3.6.1.23, 3.6.1.9, 3.6.1.19
   H2O + ITP -> 2 H+ + PPi + IMP  (cytosol)
   Genes: k141_352_2674_1334

9. 2'-Deoxyguanosine 5'-triphosphate diphosphohydrolase (rxn01351_c0), EC 3.6.1.23, 3.6.1.9, 3.6.1.19
   H2O + dGTP -> 2 H+ + PPi + dGMP  (cytosol)
   Genes: k141_352_2674_1334

10. ATP:dTMP phosphotransferase (rxn01513_c0), EC 2.7.4.12, 2.7.4.13, 2.7.4.9
   H+ + ATP + dTMP <-> ADP + dTDP  (cytosol)
   Genes: k141_358_1291_734

11. dUTP nucleotidohydrolase (rxn01519_c0), EC 3.6.1.23, 3.6.1.9, 3.6.1.19
   H2O + dUTP -> 2 H+ + PPi + dUMP  (cytosol)
   Genes: k141_352_2674_1334

12. ATP:dUMP phosphotransferase (rxn01517_c0), EC 2.7.4.12, 2.7.4.13, 2.7.4.9
   H+ + ATP + dUMP <-> ADP + dUDP  (cytosol)
   Genes: k141_358_1291_734

13. XTP pyrophosphohydrolase (rxn01962_c0), EC 3.6.1.23, 3.6.1.9, 3.6.1.19
   H2O + XTP -> 2 H+ + PPi + XMP  (cytosol)
   Genes: k141_352_2674_1334

14. Deamino-NAD+ nucleotidohydrolase (rxn02154_c0), EC 3.6.1.23, 3.6.1.9, 3.6.1.19
   H2O + Deamido-NAD -> 2 H+ + AMP + Nicotinate ribonucleotide  (cytosol)
   Genes: k141_352_2674_1334

15. Dephospho-CoA nucleotidohydrolase (rxn02176_c0), EC 3.6.1.23, 3.6.1.9, 3.6.1.19
   H2O + Dephospho-CoA -> 2 H+ + AMP + Phosphopantetheine  (cytosol)
   Genes: k141_352_2674_1334

16. 2'-Deoxyinosine-5'-triphosphate pyrophosphohydrolase (rxn02518_c0), EC 3.6.1.23, 3.6.1.9, 3.6.1.19
   H2O + dITP -> 2 H+ + PPi + dIMP  (cytosol)
   Genes: k141_352_2674_1334

17. Dinucleotide nucleotidohydrolase (rxn05763_c0), EC 3.6.1.23, 3.6.1.9, 3.6.1.19
   H2O + Dinucleotide -> 2 Mononucleotide  (cytosol)
   Genes: k141_352_2674_1334

18. inosine triphosphate pyrophosphatase (rxn11771_c0), EC 3.6.1.23, 3.6.1.9, 3.6.1.19
   H2O + 6-Thioinosine-5'-triphosphate -> H+ + PPi + 6-Thioinosine 5'-monophosphate  (cytosol)
   Genes: k141_352_2674_1334